flavin biosynthesis I (bacteria and plants) in an organism or community that the file does not name
Subsystem of GCA_040096145.1 (dienerlab/2026_strain_course), a genome-scale metabolic model of an organism or community that the file does not name. It holds 10 reactions and 9 genes.

1. GTP 7,8-8,9-dihydrolase (diphosphate-forming) (rxn00300_c0), EC 3.5.4.25
   3 H2O + GTP → PPi + 3 H+ + Formate + 2,5-Diamino-6-(5'-phosphoribosylamino)-4-pyrimidineone  (cytosol)
   Genes: JBBMFH010000017_1_108

2. 2,5-Diamino-6-hydroxy-4-(5-phosphoribosylamino)-pyrimidine 2-aminohydrolase (rxn02475_c0), EC 3.5.4.26
   H2O + H+ + 2,5-Diamino-6-(5'-phosphoribosylamino)-4-pyrimidineone → NH3 + 5-Amino-6--5-phosphoribosylaminouracil  (cytosol)
   Genes: JBBMFH010000006_1_14

3. 5-amino-6-(5-phosphoribitylamino)uracil:NADP+ 1'-oxidoreductase (rxn02474_c0), EC 1.1.1.193
   NADP + 5-Amino-6--5-phosphoribitylaminouracil ⇌ H+ + NADPH + 5-Amino-6--5-phosphoribosylaminouracil  (cytosol)
   Genes: JBBMFH010000006_1_14

4. D-ribulose 5-phosphate formate-lyase (L-3,4-dihydroxybutan-2-one 4-phosphate-forming) (rxn05040_c0), EC 4.1.99.12
   D-Ribulose5-phosphate → H+ + Formate + 3-4-dihydroxy-2-butanone4-phosphate  (cytosol)
   Genes: JBBMFH010000050_1_9

5. 5-amino-6-(D-ribitylamino)uracil butanedionetransferase (rxn03080_c0), EC 2.5.1.78
   4--1-D-Ribitylamino-5-aminouracil + 3-4-dihydroxy-2-butanone4-phosphate ⇌ 2 H2O + Phosphate + H+ + 6-7-Dimethyl-8--1-D-ribityllumazine  (cytosol)
   Genes: JBBMFH010000006_1_15

6. 6,7-Dimethyl-8-(1-D-ribityl)lumazine:6,7-dimethyl-8-(1-D-ribityl)lumazine 2,3-butanediyltransferase (rxn00048_c0), EC 2.5.1.9
   H+ + 2 6-7-Dimethyl-8--1-D-ribityllumazine → Riboflavin + 4--1-D-Ribitylamino-5-aminouracil  (cytosol)
   Genes: JBBMFH010000004_1_105

7. ATP:riboflavin 5'-phosphotransferase (rxn00392_c0), EC 2.7.1.26
   Riboflavin + ATP → H+ + ADP + FMN  (cytosol)
   Genes: JBBMFH010000011_1_32

8. ATP:FMN adenylyltransferase (rxn00122_c0), EC 2.7.7.2
   ATP + FMN ⇌ PPi + FAD  (cytosol)
   Genes: JBBMFH010000011_1_32

9. 2,5-diamino-6-ribitylamino-4(3H)-pyrimidinone 5'-phosphate deaminase (rxn10506_c0), EC 3.5.4.26
   H2O + H+ + 2,5-diamino-6-ribitylamino-4(3H)-pyrimidinone 5'-phosphate → NH3 + 5-Amino-6--5-phosphoribitylaminouracil  (cytosol)
   Genes: JBBMFH010000006_1_14

10. pyrimidine phosphatase (rxn05039_c0), EC 3.1.3.104
   H2O + 5-Amino-6--5-phosphoribitylaminouracil → Phosphate + 4--1-D-Ribitylamino-5-aminouracil  (cytosol)
   Genes: JBBMFH010000009_1_79 or JBBMFH010000009_1_99 or JBBMFH010000018_1_50

Genes: JBBMFH010000004_1_105, JBBMFH010000011_1_32, JBBMFH010000017_1_108, JBBMFH010000006_1_14, JBBMFH010000006_1_15, JBBMFH010000009_1_79, JBBMFH010000009_1_99, JBBMFH010000018_1_50, JBBMFH010000050_1_9